2420310.3 (emmamglass/PATHGENN): Starch and sucrose metabolism
Organism: Streptococcus sp. FDAARGOS_522
14 reactions and 19 genes.
The model file names no subsystems; reactions are grouped by the subsystem or pathway that their identifiers have in BiGG, VMH, KEGG or MetaCyc, so a group may be only a fragment of its pathway.
Gene identifiers with a prefix, such as sak:SAK_1473, appear to be sequence matches in KEGG and can belong to other species.

1. 1,4-alpha-D-Glucan:orthophosphate alpha-D-glucosyltransferase (rxn31426_c), EC 2.4.1.1
   Glucose-1-phosphate + Amylose <-> Starch + Phosphate  (cytosol)
   Genes: sak:SAK_1473 or sag:SAG0852 or sag:SAG1438 or axl:AXY_17360

2. Adenosine Diphosphate Glucose Pyrophosphorylase (rxn19776_c), EC 2.7.7.27
   ATP + Glucose-1-phosphate -> ADPglucose + PPi  (cytosol)
   Genes: sak:SAK_0978 or sag:SAG0854

3. D-Glucoside glucohydrolase (rxn06403_c), EC 3.2.1.21
   D-Glucoside + H2O <-> D-Glucose + ROH  (cytosol)
   Genes: now:GBF35_11770

4. Cellobiose Glucohydrolase (rxn33580_c), EC 3.2.1.21
   CELB + H2O <-> 2 beta-D-Glucose  (cytosol)
   Genes: now:GBF35_11770

5. Isomaltose 6-alpha-D-glucanohydrolase (rxn15233_c), EC 3.2.1.10
   Brachiose + H2O <-> beta-D-Glucose + ALPHA-D-GLUCOSE  (cytosol)
   Genes: cbe:Cbei_0735

6. R06088 (rxn28256_c), EC 3.2.1.20, 3.2.1.26, 3.2.1.48
   H2O + Sucrose <-> FRUCTOSE + ALPHA-D-GLUCOSE  (cytosol)
   Genes: sagm:BSA_17490

7. Alpha,Alpha-Trehalose-6-Phosphate Phosphoglucohydrolase (rxn15073_c), EC 3.2.1.122
   Trehalose 6-phosphate + H2O <-> ALPHA-D-GLUCOSE + 6-O-phosphonato-alpha-D-glucopyranose  (cytosol)
   Genes: sag:SAG0193

8. Hexokinase (rxn38344_c), EC 2.7.1.1, 2.7.1.4
   ATP + FRUCTOSE <-> ADP + H+ + 6-O-phosphonato-beta-D-fructofuranose  (cytosol)
   Genes: sagm:BSA_17470

9. Protein-N(pai)-phosphohistidine:sugar N(pai)-phosphotransferase (rxn15449_c), EC 2.7.1.69
   Maltose + Protein N-pros-phosphohistidine <-> maltose-6-phosphate + Protein histidine  (cytosol)
   Genes: sak:SAK_1920

10. R06212 (rxn15604_c), EC 2.7.1.69
   Sucrose + Protein N-pros-phosphohistidine <-> 6-Phosphosucrose + Protein histidine  (cytosol)
   Genes: cac:CA_C0423 or sag:SAG1690 or sagi:MSA_18150

11. Beta-Fructofuranosidase (rxn30018_c), EC 3.2.1.26
   H2O + 6-Phosphosucrose <-> D-glucose-6-phosphate + D-Fructose  (cytosol)
   Genes: sagm:BSA_17490

12. rxn11965 (rxn11965_c), EC 2.7.1.69
   TRHL + Protein N-pros-phosphohistidine <-> Trehalose 6-phosphate + Protein histidine  (cytosol)
   Genes: sag:SAG0192

13. beta-D-Glucose 1-phosphate 1,6-phosphomutase (rxn01967_c), EC 5.4.2.6
   beta-D-Glucose 1-phosphate <-> beta-D-Glucose 6-phosphate  (cytosol)
   Genes: stc:str0379 or hyp:A0257_02635

14. Udp-Glucuronate Decarboxylase (rxn32978_c), EC 4.1.1.35
   H+ + UDPglucuronate -> UDP-xylose + CO2  (cytosol)
   Genes: sagp:V193_06300

Genes: sak:SAK_1473, sag:SAG0852, sag:SAG1438, axl:AXY_17360, sak:SAK_0978, sag:SAG0854, now:GBF35_11770, sak:SAK_1920, cac:CA_C0423, sag:SAG1690, sagi:MSA_18150, sagm:BSA_17490, sag:SAG0193, sagm:BSA_17470, stc:str0379, hyp:A0257_02635, sagp:V193_06300, sag:SAG0192, cbe:Cbei_0735